Transport, Inner Membrane in an organism or community that the file does not name (part 2 of 2)
Subsystem of E. coli iJR904 (bioasp/meneco-pp), a genome-scale metabolic model of an organism or community that the file does not name. It holds 293 reactions.
The model file names no subsystems; reactions are grouped by the subsystem or pathway that their identifiers have in BiGG, VMH, KEGG or MetaCyc, so a group may be only a fragment of its pathway.

154. Hexanoate transport via proton symport, reversible (periplasm)
   H+ [periplasm] + Hexanoate (n-C6:0) [periplasm] ⇌ Hexanoate (n-C6:0) [cytosol] + H+ [cytosol]

155. L-histidine transport via ABC system (periplasm), EC 3.6.3.21
   ATP C10H12N5O13P3 [cytosol] + H2O [cytosol] + his-L [periplasm] → ADP C10H12N5O10P2 [cytosol] + H+ [cytosol] + his-L [cytosol] + Phosphate [cytosol]

156. L-histidine reversible transport via proton symport (periplasm)
   H+ [periplasm] + his-L [periplasm] ⇌ H+ [cytosol] + his-L [cytosol]

157. L-homoserineserine efflux via proton symport
   hom-L [cytosol] + H+ [periplasm] → H+ [cytosol] + hom-L [periplasm]

158. 3-(3-hydroxyphenyl)propionate transport via proton symport, reversible (periplasm)
   3-(3-hydroxy-phenyl)propionate [periplasm] + H+ [periplasm] ⇌ H+ [cytosol] + 3-(3-hydroxy-phenyl)propionate [cytosol]

159. Hypoxanthine transport (periplasm)
   Hypoxanthine [periplasm] ⇌ Hypoxanthine [cytosol]

160. L-idonate transport via proton symport, reversible (periplasm), EC 3.6.3
   H+ [periplasm] + idon-L [periplasm] ⇌ idon-L [cytosol] + H+ [cytosol]

161. L-isoleucine reversible transport via proton symport (periplasm)
   H+ [periplasm] + ile-L [periplasm] ⇌ H+ [cytosol] + ile-L [cytosol]

162. Na+/myo-inositol symporter (periplasm)
   Myo-Inositol [periplasm] + Sodium [periplasm] → Sodium [cytosol] + Myo-Inositol [cytosol]

163. Inosine transport in via proton symport (periplasm)
   H+ [periplasm] + Inosine [periplasm] → H+ [cytosol] + Inosine [cytosol]

164. Isethionate transport via ABC system (periplasm)
   ATP C10H12N5O13P3 [cytosol] + H2O [cytosol] + Isethionic acid [periplasm] → ADP C10H12N5O10P2 [cytosol] + H+ [cytosol] + Isethionic acid [cytosol] + Phosphate [cytosol]

165. L-alanyl-D-glutamate transport in via proton symport (periplasm)
   L-alanine-D-glutamate [periplasm] + H+ [periplasm] → H+ [cytosol] + L-alanine-D-glutamate [cytosol]

166. L-alanyl-L-glutamate transport in via proton symport (periplasm)
   L-alanine-L-glutamate [periplasm] + H+ [periplasm] → H+ [cytosol] + L-alanine-L-glutamate [cytosol]

167. L-leucine transport via ABC system (periplasm)
   ATP C10H12N5O13P3 [cytosol] + H2O [cytosol] + leu-L [periplasm] → leu-L [cytosol] + ADP C10H12N5O10P2 [cytosol] + H+ [cytosol] + Phosphate [cytosol]

168. L-leucine reversible transport via proton symport (periplasm)
   H+ [periplasm] + leu-L [periplasm] ⇌ leu-L [cytosol] + H+ [cytosol]

169. Lipoate transport via proton symport (periplasm)
   H+ [periplasm] + Lipoate [periplasm] → H+ [cytosol] + Lipoate [cytosol]

170. L-Lyxose transport via proton symport (periplasm)
   H+ [periplasm] + lyx-L [periplasm] → H+ [cytosol] + lyx-L [cytosol]

171. D-Malate transport via proton symport (2 H) (periplasm)
   2 H+ [periplasm] + mal-D [periplasm] → 2 H+ [cytosol] + mal-D [cytosol]

172. Maltohexaose transport via ABC system (periplasm)
   ATP C10H12N5O13P3 [cytosol] + H2O [cytosol] + Maltohexaose [periplasm] → Maltohexaose [cytosol] + ADP C10H12N5O10P2 [cytosol] + H+ [cytosol] + Phosphate [cytosol]

173. Maltopentaose transport via ABC system (periplasm)
   ATP C10H12N5O13P3 [cytosol] + H2O [cytosol] + Maltopentaose [periplasm] → ADP C10H12N5O10P2 [cytosol] + H+ [cytosol] + Phosphate [cytosol] + Maltopentaose [cytosol]

174. Maltotriose transport via ABC system (periplasm), EC 3.6.3
   ATP C10H12N5O13P3 [cytosol] + H2O [cytosol] + Maltotriose C18H32O16 [periplasm] → ADP C10H12N5O10P2 [cytosol] + Maltotriose C18H32O16 [cytosol] + H+ [cytosol] + Phosphate [cytosol]

175. Maltotetraose transport via ABC system (periplasm), EC 3.6.3
   ATP C10H12N5O13P3 [cytosol] + H2O [cytosol] + Maltotetraose [periplasm] → ADP C10H12N5O10P2 [cytosol] + H+ [cytosol] + Maltotetraose [cytosol] + Phosphate [cytosol]

176. Maltose transport via ABC system (periplasm), EC 3.6.3.19
   ATP C10H12N5O13P3 [cytosol] + H2O [cytosol] + Maltose C12H22O11 [periplasm] → ADP C10H12N5O10P2 [cytosol] + H+ [cytosol] + Phosphate [cytosol] + Maltose C12H22O11 [cytosol]

177. Maltose transport via PEP:Pyr PTS (periplasm)
   Phosphoenolpyruvate [cytosol] + Maltose C12H22O11 [periplasm] → Pyruvate [cytosol] + Maltose 6'-phosphate [cytosol]

178. Mannose-6-phosphate transport via phosphate antiport (periplasm)
   2 Phosphate [cytosol] + D-Mannose 6-phosphate [periplasm] → D-Mannose 6-phosphate [cytosol] + 2 Phosphate [periplasm]

179. 2-O-alpha-mannosyl-D-glycerate transport via PEP:Pyr PTS (periplasm)
   Phosphoenolpyruvate [cytosol] + 2(alpha-D-Mannosyl)-D-glycerate [periplasm] → Pyruvate [cytosol] + 2(alpha-D-Mannosyl-6-phosphate)-D-glycerate [cytosol]

180. D-mannose transport via PEP:Pyr PTS (periplasm)
   Phosphoenolpyruvate [cytosol] + D-Mannose [periplasm] → Pyruvate [cytosol] + D-Mannose 6-phosphate [cytosol]

181. D-methionine transport via ABC system (periplasm)
   ATP C10H12N5O13P3 [cytosol] + H2O [cytosol] + met-D [periplasm] → ADP C10H12N5O10P2 [cytosol] + H+ [cytosol] + Phosphate [cytosol] + met-D [cytosol]

182. L-methionine S-oxide transport via ABC system (periplasm)
   ATP C10H12N5O13P3 [cytosol] + H2O [cytosol] + metsox-S-L [periplasm] → ADP C10H12N5O10P2 [cytosol] + H+ [cytosol] + metsox-S-L [cytosol] + Phosphate [cytosol]

183. L-methionine R-oxide transport via ABC system (periplasm)
   ATP C10H12N5O13P3 [cytosol] + H2O [cytosol] + metsox-R-L [periplasm] → metsox-R-L [cytosol] + ADP C10H12N5O10P2 [cytosol] + H+ [cytosol] + Phosphate [cytosol]

184. L-methionine transport via ABC system (periplasm)
   ATP C10H12N5O13P3 [cytosol] + H2O [cytosol] + met-L [periplasm] → ADP C10H12N5O10P2 [cytosol] + H+ [cytosol] + Phosphate [cytosol] + met-L [cytosol]

185. S-methylmethionine permease (periplasm)
   H+ [periplasm] + S-Methyl-L-methionine [periplasm] → H+ [cytosol] + S-Methyl-L-methionine [cytosol]

186. Mannitol transport via PEP:Pyr PTS (periplasm)
   Phosphoenolpyruvate [cytosol] + D-Mannitol [periplasm] → Pyruvate [cytosol] + D-Mannitol 1-phosphate [cytosol]

187. Manganese (Mn+2) transport in via proton symport (periplasm)
   H+ [periplasm] + Manganese [periplasm] → H+ [cytosol] + Manganese [cytosol]

188. Methanesulfonate transport via ABC system (periplasm)
   ATP C10H12N5O13P3 [cytosol] + H2O [cytosol] + Methanesulfonate [periplasm] → Methanesulfonate [cytosol] + ADP C10H12N5O10P2 [cytosol] + H+ [cytosol] + Phosphate [cytosol]

189. Nicotinic acid uptake (periplasm)
   Nicotinate [periplasm] → Nicotinate [cytosol]

190. NMN permease (periplasm)
   NMN C11H14N2O8P [periplasm] → NMN C11H14N2O8P [cytosol]

191. NMN transport via NMN glycohydrolase (periplasm), EC 3.2.2.14
   H2O [cytosol] + NMN C11H14N2O8P [periplasm] → H+ [cytosol] + Alpha-D-Ribose 5-phosphate [cytosol] + Nicotinamide [cytosol]

192. Orotate transport via proton symport (2 H) (periplasm)
   2 H+ [periplasm] + Orotate C5H3N2O4 [periplasm] → 2 H+ [cytosol] + Orotate C5H3N2O4 [cytosol]

193. Phosphatidate transport via ABC system (n-C12:0, periplasm)
   ATP C10H12N5O13P3 [cytosol] + H2O [cytosol] + 1,2-didodecanoyl-sn-glycerol 3-phosphate [cytosol] → ADP C10H12N5O10P2 [cytosol] + H+ [cytosol] + 1,2-didodecanoyl-sn-glycerol 3-phosphate [periplasm] + Phosphate [cytosol]

194. Phosphatidate transport via ABC system (n-C14:0, periplasm)
   ATP C10H12N5O13P3 [cytosol] + H2O [cytosol] + 1,2-ditetradecanoyl-sn-glycerol 3-phosphate [cytosol] → 1,2-ditetradecanoyl-sn-glycerol 3-phosphate [periplasm] + ADP C10H12N5O10P2 [cytosol] + H+ [cytosol] + Phosphate [cytosol]

195. Phosphatidate transport via ABC system (n-C14:1, periplasm)
   ATP C10H12N5O13P3 [cytosol] + H2O [cytosol] + 1,2-ditetradec-7-enoyl-sn-glycerol 3-phosphate [cytosol] → ADP C10H12N5O10P2 [cytosol] + H+ [cytosol] + 1,2-ditetradec-7-enoyl-sn-glycerol 3-phosphate [periplasm] + Phosphate [cytosol]

196. Phosphatidate transport via ABC system (n-C16:0, periplasm)
   ATP C10H12N5O13P3 [cytosol] + H2O [cytosol] + 1,2-dihexadecanoyl-sn-glycerol 3-phosphate [cytosol] → ADP C10H12N5O10P2 [cytosol] + H+ [cytosol] + Phosphate [cytosol] + 1,2-dihexadecanoyl-sn-glycerol 3-phosphate [periplasm]

197. Phosphatidate transport via ABC system (n-C16:1, periplasm)
   ATP C10H12N5O13P3 [cytosol] + H2O [cytosol] + 1,2-dihexadec-9-enoyl-sn-glycerol 3-phosphate [cytosol] → ADP C10H12N5O10P2 [cytosol] + 1,2-dihexadec-9-enoyl-sn-glycerol 3-phosphate [periplasm] + H+ [cytosol] + Phosphate [cytosol]

198. Phosphatidate transport via ABC system (n-C18:0, periplasm)
   ATP C10H12N5O13P3 [cytosol] + H2O [cytosol] + 1,2-dioctadecanoyl-sn-glycerol 3-phosphate [cytosol] → ADP C10H12N5O10P2 [cytosol] + H+ [cytosol] + 1,2-dioctadecanoyl-sn-glycerol 3-phosphate [periplasm] + Phosphate [cytosol]

199. Phosphatidate transport via ABC system (n-C18:1, periplasm)
   ATP C10H12N5O13P3 [cytosol] + H2O [cytosol] + 1,2-dioctadec-11-enoyl-sn-glycerol 3-phosphate [cytosol] → ADP C10H12N5O10P2 [cytosol] + H+ [cytosol] + 1,2-dioctadec-11-enoyl-sn-glycerol 3-phosphate [periplasm] + Phosphate [cytosol]

200. Phenylacetaldehyde reversible transport via proton symport (periplasm)
   H+ [periplasm] + Phenylacetaldehyde [periplasm] ⇌ H+ [cytosol] + Phenylacetaldehyde [cytosol]

201. Phosphatidylethanolamine transport via ABC system (n-C12:0, periplasm)
   ATP C10H12N5O13P3 [cytosol] + H2O [cytosol] + Phosphatidylethanolamine (didodecanoyl, n-C12:0) [cytosol] → ADP C10H12N5O10P2 [cytosol] + H+ [cytosol] + Phosphate [cytosol] + Phosphatidylethanolamine (didodecanoyl, n-C12:0) [periplasm]

202. Phosphatidylethanolamine transport via ABC system (n-C14:0, periplasm)
   ATP C10H12N5O13P3 [cytosol] + H2O [cytosol] + Phosphatidylethanolamine (ditetradecanoyl, n-C14:0) [cytosol] → ADP C10H12N5O10P2 [cytosol] + H+ [cytosol] + Phosphatidylethanolamine (ditetradecanoyl, n-C14:0) [periplasm] + Phosphate [cytosol]

203. Phosphatidylethanolamine transport via ABC system (n-C14:1, periplasm)
   ATP C10H12N5O13P3 [cytosol] + H2O [cytosol] + Phosphatidylethanolamine (ditetradec-7-enoyl, n-C14:1) [cytosol] → ADP C10H12N5O10P2 [cytosol] + H+ [cytosol] + Phosphate [cytosol] + Phosphatidylethanolamine (ditetradec-7-enoyl, n-C14:1) [periplasm]

204. Phosphatidylethanolamine transport via ABC system (n-C16:0, periplasm)
   ATP C10H12N5O13P3 [cytosol] + H2O [cytosol] + Phosphatidylethanolamine (dihexadecanoyl, n-C16:0) [cytosol] → ADP C10H12N5O10P2 [cytosol] + H+ [cytosol] + Phosphate [cytosol] + Phosphatidylethanolamine (dihexadecanoyl, n-C16:0) [periplasm]

205. Phosphatidylethanolamine transport via ABC system (n-C18:0, periplasm)
   ATP C10H12N5O13P3 [cytosol] + H2O [cytosol] + Phosphatidylethanolamine (dioctadecanoyl, n-C18:0) [cytosol] → Phosphatidylethanolamine (dioctadecanoyl, n-C18:0) [periplasm] + ADP C10H12N5O10P2 [cytosol] + H+ [cytosol] + Phosphate [cytosol]

206. Phosphatidylethanolamine transport via ABC system (n-C18:1, periplasm)
   ATP C10H12N5O13P3 [cytosol] + H2O [cytosol] + Phosphatidylethanolamine (dioctadec-11-enoyl, n-C18:1) [cytosol] → ADP C10H12N5O10P2 [cytosol] + H+ [cytosol] + Phosphatidylethanolamine (dioctadec-11-enoyl, n-C18:1) [periplasm] + Phosphate [cytosol]

207. Phosphatidylglycerol transport via ABC system (n-C12:0, periplasm)
   ATP C10H12N5O13P3 [cytosol] + H2O [cytosol] + Phosphatidylglycerol (didodecanoyl, n-C12:0) [cytosol] → ADP C10H12N5O10P2 [cytosol] + H+ [cytosol] + Phosphatidylglycerol (didodecanoyl, n-C12:0) [periplasm] + Phosphate [cytosol]

208. Phosphatidylglycerol transport via ABC system (n-C14:0, periplasm)
   ATP C10H12N5O13P3 [cytosol] + H2O [cytosol] + Phosphatidylglycerol (ditetradecanoyl, n-C14:0) [cytosol] → Phosphatidylglycerol (ditetradecanoyl, n-C14:0) [periplasm] + ADP C10H12N5O10P2 [cytosol] + H+ [cytosol] + Phosphate [cytosol]

209. Phosphatidylglycerol transport via ABC system (n-C14:1, periplasm)
   ATP C10H12N5O13P3 [cytosol] + H2O [cytosol] + Phosphatidylglycerol (ditetradec-7-enoyl, n-C14:1) [cytosol] → ADP C10H12N5O10P2 [cytosol] + Phosphatidylglycerol (ditetradec-7-enoyl, n-C14:1) [periplasm] + H+ [cytosol] + Phosphate [cytosol]

210. Phosphatidylglycerol transport via ABC system (n-C16:0, periplasm)
   ATP C10H12N5O13P3 [cytosol] + H2O [cytosol] + Phosphatidylglycerol (dihexadecanoyl, n-C16:0) [cytosol] → ADP C10H12N5O10P2 [cytosol] + H+ [cytosol] + Phosphate [cytosol] + Phosphatidylglycerol (dihexadecanoyl, n-C16:0) [periplasm]

211. Phosphatidylglycerol transport via ABC system (n-C16:1, periplasm)
   ATP C10H12N5O13P3 [cytosol] + H2O [cytosol] + Phosphatidylglycerol (dihexadec-9-enoyl, n-C16:1) [cytosol] → Phosphatidylglycerol (dihexadec-9-enoyl, n-C16:1) [periplasm] + ADP C10H12N5O10P2 [cytosol] + H+ [cytosol] + Phosphate [cytosol]

212. Phosphatidylglycerol transport via ABC system (n-C18:0, periplasm)
   ATP C10H12N5O13P3 [cytosol] + H2O [cytosol] + Phosphatidylglycerol (dioctadecanoyl, n-C18:0) [cytosol] → ADP C10H12N5O10P2 [cytosol] + H+ [cytosol] + Phosphatidylglycerol (dioctadecanoyl, n-C18:0) [periplasm] + Phosphate [cytosol]

213. Phosphatidylglycerol transport via ABC system (n-C18:1, periplasm)
   ATP C10H12N5O13P3 [cytosol] + H2O [cytosol] + Phosphatidylglycerol (dioctadec-11-enoyl, n-C18:1) [cytosol] → ADP C10H12N5O10P2 [cytosol] + Phosphatidylglycerol (dioctadec-11-enoyl, n-C18:1) [periplasm] + H+ [cytosol] + Phosphate [cytosol]

214. Phosphatidylglycerophosphate transport via ABC system (n-C14:1, periplasm)
   ATP C10H12N5O13P3 [cytosol] + H2O [cytosol] + Phosphatidylglycerophosphate (ditetradec-7-enoyl, n-C14:1) [cytosol] → Phosphatidylglycerophosphate (ditetradec-7-enoyl, n-C14:1) [periplasm] + ADP C10H12N5O10P2 [cytosol] + H+ [cytosol] + Phosphate [cytosol]

215. Phosphatidylglycerophosphate transport via ABC system (n-C16:1, periplasm)
   ATP C10H12N5O13P3 [cytosol] + H2O [cytosol] + Phosphatidylglycerophosphate (dihexadec-9-enoyl, n-C16:1) [cytosol] → ADP C10H12N5O10P2 [cytosol] + H+ [cytosol] + Phosphatidylglycerophosphate (dihexadec-9-enoyl, n-C16:1) [periplasm] + Phosphate [cytosol]

216. Phosphatidylglycerophosphate transport via ABC system (n-C18:0, periplasm)
   ATP C10H12N5O13P3 [cytosol] + H2O [cytosol] + Phosphatidylglycerophosphate (dioctadecanoyl, n-C18:0) [cytosol] → ADP C10H12N5O10P2 [cytosol] + Phosphatidylglycerophosphate (dioctadecanoyl, n-C18:0) [periplasm] + H+ [cytosol] + Phosphate [cytosol]

217. Phosphatidylglycerophosphate transport via ABC system (n-C18:1, periplasm)
   ATP C10H12N5O13P3 [cytosol] + H2O [cytosol] + Phosphatidylglycerophosphate (dioctadec-11-enoyl, n-C18:1) [cytosol] → ADP C10H12N5O10P2 [cytosol] + H+ [cytosol] + Phosphatidylglycerophosphate (dioctadec-11-enoyl, n-C18:1) [periplasm] + Phosphate [cytosol]

218. Protoheme transport via ABC system (periplasm), EC 3.6.3.41
   ATP C10H12N5O13P3 [cytosol] + H2O [cytosol] + Protoheme C34H30FeN4O4 [cytosol] → ADP C10H12N5O10P2 [cytosol] + H+ [cytosol] + Protoheme C34H30FeN4O4 [periplasm] + Phosphate [cytosol]

219. L-phenylalanine reversible transport via proton symport (periplasm)
   H+ [periplasm] + phe-L [periplasm] ⇌ H+ [cytosol] + phe-L [cytosol]

220. Pantothenate sodium symporter (periplasm)
   Sodium [periplasm] + (R)-Pantothenate [periplasm] → Sodium [cytosol] + (R)-Pantothenate [cytosol]

221. Propanal transport via channel (periplasm)
   Propanal [cytosol] ⇌ Propanal [periplasm]

222. Na+/Propionate symporter (periplasm)
   Sodium [periplasm] + Propionate (n-C3:0) [periplasm] → Sodium [cytosol] + Propionate (n-C3:0) [cytosol]

223. 3-phenylpropionate transport via proton symport, reversible (periplasm)
   H+ [periplasm] + Phenylpropanoate [periplasm] ⇌ H+ [cytosol] + Phenylpropanoate [cytosol]

224. L-proline transport via ABC system (periplasm)
   ATP C10H12N5O13P3 [cytosol] + H2O [cytosol] + pro-L [periplasm] → ADP C10H12N5O10P2 [cytosol] + pro-L [cytosol] + H+ [cytosol] + Phosphate [cytosol]

225. L-proline reversible transport via proton symport (periplasm)
   H+ [periplasm] + pro-L [periplasm] ⇌ pro-L [cytosol] + H+ [cytosol]

226. Na+/Proline-L symporter (periplasm)
   Sodium [periplasm] + pro-L [periplasm] → pro-L [cytosol] + Sodium [cytosol]

227. Psicoselysine transport via proton symport (periplasm)
   H+ [periplasm] + Psicoselysine [periplasm] → Psicoselysine [cytosol] + H+ [cytosol]

228. Putrescine transport via ABC system (periplasm), EC 3.6.3.31
   ATP C10H12N5O13P3 [cytosol] + H2O [cytosol] + Putrescine [periplasm] → Putrescine [cytosol] + ADP C10H12N5O10P2 [cytosol] + H+ [cytosol] + Phosphate [cytosol]

229. Putrescine/ornithine antiporter (periplasm)
   Ornithine [cytosol] + Putrescine [periplasm] ⇌ Putrescine [cytosol] + Ornithine [periplasm]

230. Arginine/ornithine antiporter (periplasm)
   Ornithine [cytosol] + arg-L [periplasm] ⇌ Ornithine [periplasm] + arg-L [cytosol]

231. Arginine/agmatine antiport (periplasm)
   Agmatine [cytosol] + arg-L [periplasm] ⇌ Agmatine [periplasm] + arg-L [cytosol]

232. L-arginine transport out via proton antiport (cytoplasm to periplasm)
   arg-L [cytosol] + H+ [periplasm] → H+ [cytosol] + arg-L [periplasm]

233. L-arginine transport via ABC system (periplasm), EC 3.6.3.21
   ATP C10H12N5O13P3 [cytosol] + H2O [cytosol] + arg-L [periplasm] → ADP C10H12N5O10P2 [cytosol] + H+ [cytosol] + arg-L [cytosol] + Phosphate [cytosol]

234. Ornithine transport via ABC system (periplasm), EC 3.6.3.21
   ATP C10H12N5O13P3 [cytosol] + H2O [cytosol] + Ornithine [periplasm] → ADP C10H12N5O10P2 [cytosol] + H+ [cytosol] + Phosphate [cytosol] + Ornithine [cytosol]

235. Putrescine transport in via proton symport
   H+ [periplasm] + Putrescine [periplasm] → Putrescine [cytosol] + H+ [cytosol]

236. Pyridoxamine import
   Pyridoxamine [periplasm] → Pyridoxamine [cytosol]

237. Pyridoxine import
   Pyridoxine [periplasm] → Pyridoxine [cytosol]

238. Pyridoxal import
   Pyridoxal [periplasm] → Pyridoxal [cytosol]

239. Quinate transport (periplasm)
   Quinate [periplasm] ⇌ Quinate [cytosol]

240. L-rhamnose transport via proton symport (periplasm)
   H+ [periplasm] + L-Rhamnose [periplasm] → H+ [cytosol] + L-Rhamnose [cytosol]

241. D-sorbitol transport via PEP:Pyr PTS (periplasm)
   Phosphoenolpyruvate [cytosol] + sbt-D [periplasm] → D-Sorbitol 6-phosphate [cytosol] + Pyruvate [cytosol]

242. L-serine via sodium symport (periplasm)
   Sodium [periplasm] + ser-L [periplasm] → Sodium [cytosol] + ser-L [cytosol]

243. Shikimate transport in via proton symport (periplasm)
   H+ [periplasm] + Shikimate [periplasm] → Shikimate [cytosol] + H+ [cytosol]

244. Sucrose transport via PEP:Pyr  (periplasm)
   Phosphoenolpyruvate [cytosol] + Sucrose C12H22O11 [periplasm] → Pyruvate [cytosol] + Sucrose 6-phosphate [cytosol]

245. Sulfoacetate transport via ABC system (periplasm)
   ATP C10H12N5O13P3 [cytosol] + H2O [cytosol] + Sulfoacetate [periplasm] → ADP C10H12N5O10P2 [cytosol] + H+ [cytosol] + Phosphate [cytosol] + Sulfoacetate [cytosol]

246. D-tartrate transport via proton symport (3 H) (periplasm)
   3 H+ [periplasm] + tartr-D [periplasm] → tartr-D [cytosol] + 3 H+ [cytosol]

247. Taurine transport via ABC system (periplasm), EC 3.6.3.36
   ATP C10H12N5O13P3 [cytosol] + H2O [cytosol] + Taurine C2H7NO3S [periplasm] → ADP C10H12N5O10P2 [cytosol] + H+ [cytosol] + Taurine C2H7NO3S [cytosol] + Phosphate [cytosol]

248. Thiol:disulfide reductase (DsbC)
   Fused thiol:disulfide interchange protein (reduced) [cytosol] + Protein disulfide isomerase II (oxidized) [periplasm] → Protein disulfide isomerase II (reduced) [periplasm] + Fused thiol:disulfide interchange protein (oxidized) [cytosol]

249. Thiol:disulfide reductase (DsbG)
   Fused thiol:disulfide interchange protein (reduced) [cytosol] + Periplasmic disulfide isomerase/thiol-disulphide oxidase (oxidized) [periplasm] → Fused thiol:disulfide interchange protein (oxidized) [cytosol] + Periplasmic disulfide isomerase/thiol-disulphide oxidase (reduced) [periplasm]

250. Thymidine transport in via proton symport (periplasm)
   H+ [periplasm] + Thymidine C10H14N2O5 [periplasm] → Thymidine C10H14N2O5 [cytosol] + H+ [cytosol]

251. Thiamine transport via ABC system (periplasm)
   ATP C10H12N5O13P3 [cytosol] + H2O [cytosol] + Thiamin [periplasm] → ADP C10H12N5O10P2 [cytosol] + H+ [cytosol] + Thiamin [cytosol] + Phosphate [cytosol]

252. Thymine transport out via proton antiport (periplasm)
   Thymine C5H6N2O2 [cytosol] + H+ [periplasm] → Thymine C5H6N2O2 [periplasm] + H+ [cytosol]

253. Trehalose transport via PEP:Pyr PTS (periplasm), EC 2.7.1.69
   Phosphoenolpyruvate [cytosol] + Trehalose [periplasm] → Alpha,alpha'-Trehalose 6-phosphate [cytosol] + Pyruvate [cytosol]

254. L-tryptophan reversible transport via proton symport (periplasm)
   H+ [periplasm] + trp-L [periplasm] ⇌ trp-L [cytosol] + H+ [cytosol]

255. L-tyrosine reversible transport via proton symport (periplasm)
   H+ [periplasm] + tyr-L [periplasm] ⇌ tyr-L [cytosol] + H+ [cytosol]

256. Uracil transport in via proton symport (periplasm)
   H+ [periplasm] + Uracil [periplasm] → H+ [cytosol] + Uracil [cytosol]

257. Urea transport via facilitate diffusion (periplasm)
   Urea CH4N2O [periplasm] ⇌ Urea CH4N2O [cytosol]

258. Uridine transport in via proton symport (periplasm)
   H+ [periplasm] + Uridine [periplasm] → H+ [cytosol] + Uridine [cytosol]

259. L-valine transport via ABC system (periplasm)
   ATP C10H12N5O13P3 [cytosol] + H2O [cytosol] + val-L [periplasm] → ADP C10H12N5O10P2 [cytosol] + H+ [cytosol] + val-L [cytosol] + Phosphate [cytosol]

260. L-valine reversible transport via proton symport (periplasm)
   H+ [periplasm] + val-L [periplasm] ⇌ H+ [cytosol] + val-L [cytosol]

261. Xanthine transport in via proton symport (periplasm)
   H+ [periplasm] + Xanthine [periplasm] → H+ [cytosol] + Xanthine [cytosol]

262. Xanthine reversible transport (periplasm)
   Xanthine [periplasm] ⇌ Xanthine [cytosol]

263. Xanthosine transport via proton symport (periplasm)
   H+ [periplasm] + Xanthosine [periplasm] ⇌ H+ [cytosol] + Xanthosine [cytosol]

264. L-xylulose transport in via proton symport (periplasm)
   H+ [periplasm] + xylu-L [periplasm] → H+ [cytosol] + xylu-L [cytosol]

265. D-xylose transport via ABC system (periplasm)
   ATP C10H12N5O13P3 [cytosol] + H2O [cytosol] + xyl-D [periplasm] → ADP C10H12N5O10P2 [cytosol] + H+ [cytosol] + xyl-D [cytosol] + Phosphate [cytosol]

266. D-xylose transport in via proton symport (periplasm)
   H+ [periplasm] + xyl-D [periplasm] → H+ [cytosol] + xyl-D [cytosol]

267. D-carnitine transport via ABC system (periplasm)
   ATP C10H12N5O13P3 [cytosol] + H2O [cytosol] + crn-D [periplasm] → ADP C10H12N5O10P2 [cytosol] + H+ [cytosol] + crn-D [cytosol] + Phosphate [cytosol]

268. D-carnitine outward transport (H+ antiport)
   crn-D [periplasm] + H+ [periplasm] ⇌ H+ [cytosol] + crn-D [cytosol]

269. L-carnitine/D-carnitine antiporter (periplasm)
   crn-D [cytosol] + L-Carnitine [periplasm] → crn-D [periplasm] + L-Carnitine [cytosol]

270. L-cysteine export via ABC system (cytoplasm to periplasm), EC 3.6.3.21
   ATP C10H12N5O13P3 [cytosol] + cys-L [cytosol] + H2O [cytosol] → ADP C10H12N5O10P2 [cytosol] + cys-L [periplasm] + H+ [cytosol] + Phosphate [cytosol]

271. L-cysteine uptake via ABC system (periplasm), EC 3.6.3.21
   ATP C10H12N5O13P3 [cytosol] + H2O [cytosol] + cys-L [periplasm] → ADP C10H12N5O10P2 [cytosol] + H+ [cytosol] + cys-L [cytosol] + Phosphate [cytosol]

272. L-cysteine export via facilitated transport
   cys-L [cytosol] → cys-L [periplasm]

273. Formate transport via proton symport (uptake only, periplasm)
   Formate [periplasm] + H+ [periplasm] → H+ [cytosol] + Formate [cytosol]

274. Formate transport via diffusion (cytoplasm to periplasm)
   Formate [cytosol] → Formate [periplasm]

275. Glutathione export via ABC system (cytoplasm to periplasm)
   ATP C10H12N5O13P3 [cytosol] + Reduced glutathione [cytosol] + H2O [cytosol] → ADP C10H12N5O10P2 [cytosol] + H+ [cytosol] + Phosphate [cytosol] + Reduced glutathione [periplasm]

276. Reduced glutathione via ABC system (periplasm)
   ATP C10H12N5O13P3 [cytosol] + H2O [cytosol] + Reduced glutathione [periplasm] → Reduced glutathione [cytosol] + ADP C10H12N5O10P2 [cytosol] + H+ [cytosol] + Phosphate [cytosol]

277. Indole transport via proton symport, irreversible (periplasm)
   H+ [cytosol] + Indole [cytosol] → Indole [periplasm] + H+ [periplasm]

278. Indole transport via proton symport, reversible (periplasm)
   H+ [periplasm] + Indole [periplasm] ⇌ Indole [cytosol] + H+ [cytosol]

279. Lactose transport via proton aniport (periplasm)
   Lactose C12H22O11 [cytosol] + H+ [periplasm] → H+ [cytosol] + Lactose C12H22O11 [periplasm]

280. Lactose transport via proton symport (periplasm)
   H+ [periplasm] + Lactose C12H22O11 [periplasm] ⇌ H+ [cytosol] + Lactose C12H22O11 [cytosol]

281. L-lysine transport via ABC system (periplasm), EC 3.6.3.21
   ATP C10H12N5O13P3 [cytosol] + H2O [cytosol] + lys-L [periplasm] → ADP C10H12N5O10P2 [cytosol] + H+ [cytosol] + Phosphate [cytosol] + lys-L [cytosol]

282. L-lysine transport out via proton antiport (cytoplasm to periplasm)
   lys-L [cytosol] + H+ [periplasm] → H+ [cytosol] + lys-L [periplasm]

283. L-lysine transport in via proton symport (periplasm)
   H+ [periplasm] + lys-L [periplasm] → H+ [cytosol] + lys-L [cytosol]

284. Malate transport via proton symport (2 H) (periplasm)
   2 H+ [periplasm] + mal-L [periplasm] → 2 H+ [cytosol] + mal-L [cytosol]

285. L-malate transport out via proton antiport (periplasm)
   mal-L [cytosol] + H+ [periplasm] → H+ [cytosol] + mal-L [periplasm]

286. Malate transport via proton symport (3 H) (periplasm)
   3 H+ [periplasm] + mal-L [periplasm] → 3 H+ [cytosol] + mal-L [cytosol]

287. Melibiose transport in via symport (periplasm)
   H+ [periplasm] + Melibiose C12H22O11 [periplasm] → H+ [cytosol] + Melibiose C12H22O11 [cytosol]

288. Melibiose transport in via antiport (periplasm)
   Melibiose C12H22O11 [cytosol] + H+ [periplasm] → H+ [cytosol] + Melibiose C12H22O11 [periplasm]

289. Spermidine transport via ABC system (periplasm), EC 3.6.3.31
   ATP C10H12N5O13P3 [cytosol] + H2O [cytosol] + Spermidine [periplasm] → ADP C10H12N5O10P2 [cytosol] + H+ [cytosol] + Spermidine [cytosol] + Phosphate [cytosol]

290. Spermidine transport out via proton antiport (periplasm)
   Spermidine [cytosol] + H+ [periplasm] → Spermidine [periplasm] + H+ [cytosol]

291. L-threonine transport via ABC system (periplasm)
   ATP C10H12N5O13P3 [cytosol] + H2O [cytosol] + thr-L [periplasm] → ADP C10H12N5O10P2 [cytosol] + thr-L [cytosol] + H+ [cytosol] + Phosphate [cytosol]

292. L-threonine efflux transport via proton antiport (periplasm)
   thr-L [cytosol] + H+ [periplasm] → H+ [cytosol] + thr-L [periplasm]

293. L-threonine  via sodium symport (periplasm)
   Sodium [periplasm] + thr-L [periplasm] → thr-L [cytosol] + Sodium [cytosol]